Cardiolipin Biosynthesis CL(10:0/10:0/i-15:0/21:0) (SMP0175757, PW177449)

Organism: Homo sapiens
Category: Metabolic

Summary
Cardiolipin (CL) is an important component of the inner mitochondrial membrane where it constitutes about 20% of the total lipid composition. It is essential for the optimal function of numerous enzymes that are involved in mitochondrial energy metabolism (Wikipedia). Cardiolipin biosynthesis occurs mainly in the mitochondria, but there also exists an alternative synthesis route for CDP-diacylglycerol that takes place in the endoplasmic reticulum. This second route may supplement this pathway. All membrane-localized enzymes are coloured dark green in the image. First, dihydroxyacetone phosphate (or glycerone phosphate) from glycolysis is used by the cytosolic enzyme glycerol-3-phosphate dehydrogenase [NAD(+)] to synthesize sn-glycerol 3-phosphate. Second, the mitochondrial outer membrane enzyme glycerol-3-phosphate acyltransferase esterifies an acyl-group to the sn-1 position of sn-glycerol 3-phosphate to form 1-acyl-sn-glycerol 3-phosphate (lysophosphatidic acid or LPA). Third, the enzyme 1-acyl-sn-glycerol-3-phosphate acyltransferase converts LPA into phosphatidic acid (PA or 1,2-diacyl-sn-glycerol 3-phosphate) by esterifying an acyl-group to the sn-2 position of the glycerol backbone. PA is then transferred to the inner mitochondrial membrane to continue cardiolipin synthesis. Fourth, magnesium-dependent phosphatidate cytidylyltransferase catalyzes the conversion of PA into CDP-diacylglycerol. Fifth, CDP-diacylglycerol--glycerol-3-phosphate 3-phosphatidyltransferase synthesizes phosphatidylglycerophosphate (PGP). Sixth, phosphatidylglycerophosphatase and protein-tyrosine phosphatase dephosphorylates PGP to form phosphatidylglycerol (PG). Last, cardiolipin synthase catalyzes the synthesis of cardiolipin by transferring a phosphatidyl group from a second CDP-diacylglycerol to PG. It requires a divalent metal cation cofactor.

Reactions among these elements
1. Dihydroxyacetone phosphate + NADH => Glycerol 3-phosphate + NAD; catalyst: Glycerol-3-phosphate dehydrogenase [NAD(+)], cytoplasmic (GPD1)
2. Decanoyl-CoA + Glycerol 3-phosphate => Coenzyme A + LysoPA(10:0/0:0); catalyst: Glycerol-3-phosphate acyltransferase (GPAM), glycerol-3-phosphate acyltransferase
3. LysoPA(10:0/0:0) + Decanoyl-CoA => Coenzyme A + PA(10:0/10:0); catalyst: 1-Acyl-sn-glycerol-3-phosphate acyltransferase epsilon

Proteins
Glycerol-3-phosphate dehydrogenase [NAD(+)], cytoplasmic (GPD1, P21695); 1-Acyl-sn-glycerol-3-phosphate acyltransferase epsilon (AGPAT5, Q9NUQ2); Phosphatidate cytidylyltransferase 2 (CDS2, O95674); CDP-diacylglycerol--glycerol-3-phosphate 3-phosphatidyltransferase, mitochondrial (PGS1, Q32NB8); Phosphatidylglycerophosphatase and protein-tyrosine phosphatase 1 (PTPMT1, Q8WUK0); Cardiolipin synthase (CRLS1, Q9UJA2); Glycerol-3-phosphate acyltransferase

Genes in the diagram
GPAM

Metabolites
CDP-DG(10:0/10:0); Coenzyme A; Cytidine monophosphate; Cytidine triphosphate; Decanoyl-CoA; Dihydroxyacetone phosphate; Glycerol 3-phosphate; Hydrogen Ion; LysoPA(10:0/0:0); NAD; NADH; PA(10:0/10:0); PG(16:0/16:0); PGP(10:0/10:0); Phosphate; Pyrophosphate; Water

References
PMID 16678169, PMID 21173190, PMID 22409430, PMID 18238778, PMID 16460752, PMID 24549054, PMID 7772607, PMID 14702039, PMID 17974005